Generated by homology with MetaCyc database (JunGeng/Microbiota-D3): Reactions with no subsystem
Organism: an organism or community that the file does not name
204 reactions and 267 genes.

- (S)-lactate <=> (R)-lactate in the system. lactate racemase (EC 5.1.2.1), encoded by YP_007823919.1. Rhea 10963; KEGG R01450.
- Nucleoside-3-5-bisphosphate + H2O => Nucleoside-Monophosphates + phosphate in the system. 3',5'-nucleoside bisphosphate phosphatase (EC 3.1.3.97), encoded by YP_007824866.1. Rhea 43533.
- 16S rRNA cytosine + S-Adenosyl-L-methionine => tRNA containing 5-methylcytosine + S-adenosyl-L-homocysteine + H+ in the system. 25S rRNA (cytosine2870-C5)-methyltransferase (EC 2.1.1.310), encoded by YP_007825195.1. Rhea 43177.
- 5-methoxycarbonylmethoxyU34-tRNA + S-Adenosyl-L-methionine => S-adenosyl-L-homocysteine + H+ + a 5-(methoxycarbonylmethoxy)-2'-O-methyluridine34 in tRNA in the system. tRNA (5-methoxycarbonylmethoxyuridine)-ribose methyltransferase, encoded by YP_007823200.1.
- ATP + N6-L-threonylcarbamoyladenine37-tRNAs => ADP + Cyclic-N6-threonylcarbamoyl-A37-tRNAs + H+ + phosphate in the system. tRNA threonylcarbamoyladenosine dehydratase, encoded by YP_007823750.1.
- N6-L-threonylcarbamoyladenine37-tRNAs + S-Adenosyl-L-methionine => S-adenosyl-L-homocysteine + N6-met-threonylcarbamoyl-A37-tRNAs + H+ in the system. tRNA m6t6A37 methyltransferase, encoded by YP_007824342.1.
- CPD3O-0 + NAD+ + H2O => 2''-O-acetyl-ADP-ribose + nicotinamide + Protein-L-lysine in the system. protein-lysine deacetylase, encoded by YP_007823152.1. Rhea 43637.
- 2''-O-acetyl-ADP-ribose + H2O => acetate + ADP-D-ribose + H+ in the system. 2''-O-acetyl-ADP-ribose deacetylase, encoded by YP_007823658.1. PMID 21257746.
- acetyl-CoA + (E)-glutaconate <=> acetate + (E)-glutaconyl-CoA in the system. glutaconate CoA-transferase (EC 2.8.3.12), encoded by YP_007824433.1. Rhea 23211; KEGG R03884.
- ADP + (S)-NADHX => AMP + NADH + H+ + phosphate in the system. (S)-NADHX dehydratase (EC 4.2.1.136), encoded by YP_007825092.1. PMID 21994945. Rhea 32224.
- ITP + H2O => IMP + diphosphate + H+ in the system. inosine triphosphate pyrophosphatase (EC 3.6.1.66, 3.6.1.9), encoded by YP_007823231.1. Rhea 29400; KEGG R00720.
- GTP + H2O => GDP + H+ + phosphate in the system. GTPase;GTP triphosphatase;GTP phosphatase;GTP phosphohydrolase;GTPase, ribosome-stimulated (EC 3.6.5.1, 3.6.5.2, 3.6.5.3, 3.6.5.4, 3.6.5.5, 3.6.5.6, 3.6.1.15), encoded by YP_007823545.1 or YP_007823719.1 or YP_007823792.1 or YP_007824517.1 or YP_007825002.1 or YP_007825230.1 or YP_007825265.1. Rhea 19670; KEGG R00335.
- L-glyceraldehyde 3-phosphate + NADPH + H+ => sn-glycerol 3-phosphate + NADP+ in the system. L-glyceraldehyde 3-phosphate reductase, encoded by YP_007823153.1.
- (S)-2-hydroxyglutarate + oxygen => 2-oxoglutarate + hydrogen peroxide in the system. L-2-hydroxyglutarate oxidase, encoded by YP_007823064.1. Rhea 27663.
- DNA-3-methyladenines + H2O => 3-methyladenine + DNA with removed adenine mismatch leaving an AP site in the system. 3 methyl-adenine DNA glycosylase (EC 3.2.2.20), encoded by YP_007823681.1.
- acetyl-CoA + Beta-D-Galactosides => 6-Acetyl-Beta-D-Galactosides + CoA in the system. galactoside O-acetyltransferase (EC 2.3.1.18), encoded by YP_007823673.1. KEGG R02616.
- dTTP + H2O => diphosphate + H+ + dTMP in the system. dTTP pyrophosphatase;dTTP pyrophosphohydrolase (EC 3.6.1.9), encoded by YP_007825226.1. Rhea 28535.
- Exoaminopeptidase-Substrates + H2O => Amino-Acids-20 + 2 H+ + C-terminal proteinogenic amino-acid residue in the system. examinopeptidase, encoded by YP_007824440.1.
- N-(4-aminobenzoyl)-L-glutamate + H2O => L-glutamate + 4-aminobenzoate in the system. p-aminobenzoylglutamate hydrolase;p-aminobenzoyl-glutamate hydrolase, encoded by YP_007822817.1 or YP_007823205.1 or YP_007823551.1 or YP_007824077.1 or YP_007824078.1 or YP_007824221.1 or YP_007824372.1 or YP_007825096.1. Rhea 35496.
- NADH + H2O => AMP + reduced beta-nicotinamide D-ribonucleotide + 2 H+ in the system. NADH pyrophosphatase (EC 3.6.1.22), encoded by YP_007823736.1. Rhea 48869.
- cyclic di-3',5'-guanylate + H2O => 5'-phosphoguanylyl(3'rarr5')guanosine + H+ in the system. c-di-GMP phosphodiesterase;cyclic di-GMP phosphodiesterase (EC 3.1.4.52), encoded by YP_007825147.1. Rhea 24903; KEGG R08991.
- ATP + 1-deoxy-D-xylulose => ADP + 1-deoxy-D-xylulose 5-phosphate + H+ in the system. 1-deoxy-D-xylulose kinase, encoded by YP_007823115.1. Rhea 27991.
- oxygen + 2 Reduced-Factor-F420 => 2 Oxidized-Factor-F420 + 2 H2O in the system. coenzyme F420H2 oxidase (EC 1.5.3.22), encoded by YP_007823637.1.
- CPD-12991 + H2O => Amino-Acids-20 + L-aspartate in the system. isoaspartyl dipeptidase;isoaspartyl dipeptide hydrolase (EC 3.4.19.5), encoded by YP_007822687.1. PMID 7876157, 4880759.
- ASX-tRNAs + ATP + L-aspartate => AMP + ASPARTYL-ASX-TRNAS + diphosphate in the system. aspartatemdashtRNAAsx ligase (EC 6.1.1.23), encoded by YP_007824738.1. Rhea 18350.
- beta-D-fructofuranose 6-phosphate <=> dihydroxyacetone + D-glyceraldehyde 3-phosphate in the system. fructose-6-phosphate aldolase, encoded by YP_007825076.1. Rhea 28005.
- 3-sulfino-L-alanine + H2O => L-alanine + H+ + sulfite in the system. cysteine sulfinate desulfinase, encoded by YP_007823387.1. Rhea 28278; KEGG R00863.
- 2'-deoxyuridine in DNA + H2O => DNA with removed adenine mismatch leaving an AP site + uracil in the system. uracil-DNA glycosylase (EC 3.2.2.27), encoded by YP_007824126.1.
- Cytidine-In-Single-Stranded-DNAs + S-Adenosyl-L-methionine => 5-Methylcytosine-DNA + S-adenosyl-L-homocysteine + H+ in the system. DNA-cytosine methyltransferase;DNA (cytosine-5) methyltransferase (EC 2.1.1.37), encoded by YP_007822578.1. Rhea 13682; KEGG R00380.
- H2O + XTP => diphosphate + H+ + XMP in the system. xanthosine triphosphate pyrophosphatase (EC 3.6.1.66), encoded by YP_007823231.1. Rhea 28611; KEGG R02720.
- ammonium + ATP + XMP => AMP + GMP + diphosphate + 2 H+ in the system. xanthosine-5'-phosphate:ammonia ligase (AMP-forming), encoded by YP_007822688.1. Rhea 18302; KEGG R01230.
- dITP + H2O => dIMP + diphosphate + H+ in the system. deoxyinosine triphosphate pyrophosphatase (EC 3.6.1.66), encoded by YP_007823231.1. Rhea 28343; KEGG R03531.
- D-tartrate <=> oxaloacetate + H2O in the system. D-tartrate dehydratase (EC 4.2.1.81), encoded by YP_007822930.1. Rhea 18292; KEGG R00340.
- cytidine + GTP => CMP + GDP + H+ in the system. cytidine kinase (EC 2.7.1.213), encoded by YP_007823443.1. Rhea 28162; KEGG R00517.
- FAD + -Thr- => AMP + Protein-flavinated-threonines in the system. flavin transferase (EC 2.7.1.180), encoded by YP_007824354.1. PMID 23558683.
- maltoheptaose + H2O => D-Glucose + maltohexaose in the system. maltoheptaose glucosidase (EC 3.2.1.20), encoded by YP_007822522.1.
- maltohexaose + H2O => D-Glucose + maltopentaose in the system. maltohexaose glucosidase (EC 3.2.1.20), encoded by YP_007822522.1.
- maltopentaose + H2O => D-Glucose + maltotetraose in the system. maltopentaose glucosidase (EC 3.2.1.20), encoded by YP_007822522.1.
- (4S)-4-hydroxy-2-oxoglutarate <=> glyoxylate + pyruvate in the system. 2-keto-4-hydroxyglutarate aldolase (EC 4.1.3.42), encoded by YP_007823149.1. PMID 4560498, 1339418. Rhea 35642.
- ATP + H2O => ADP + H+ + phosphate in the system. ATPase;ATP phosphatase;ATP triphosphatase (EC 3.6.1.15, 3.6.1.3), encoded by YP_007825288.1. Rhea 13065; KEGG R00086.
- (S)-2-Hydroxyacid + NAD+ <=> 2-Oxo-carboxylates + NADH + H+ in the system. L-2-hydroxycarboxylate dehydrogenase (NAD+) (EC 1.1.1.337), encoded by YP_007825248.1. Rhea 34558; KEGG R10189.
- 2-Oxo-carboxylates + NADPH + H+ => (R)-2-Hydroxyacid + NADP+ in the system. (D)-2-hydroxyacid dehydrogenase (NADP+) (EC 1.1.1.272), encoded by YP_007824904.1.
- acetyl-CoA + L-phosphinothricin => CoA + N-acetylphosphinothricin + H+ in the system. phosphinothricin N-acetyltransferase (EC 2.3.1.183), encoded by YP_007824307.1. Rhea 12597; KEGG R08938.
- (R)-NADPHX => (S)-NADPHX in the system. NADPHX epimerase (EC 5.1.99.6), encoded by YP_007825092.1. PMID 21994945. Rhea 32227.
- ADP + (S)-NADPHX => AMP + NADPH + H+ + phosphate in the system. (S)-NADPHX dehydratase (EC 4.2.1.136), encoded by YP_007825092.1. PMID 21994945. Rhea 32235.
- -Gly- + Reduced-flavodoxins + S-Adenosyl-L-methionine => 5'-deoxyadenosine + FMNH + -Gly(.)- + L-methionine + H+ in the system. pyruvate formate lyase activating enzyme;Pfl-activating enzyme (EC 1.97.1.4), encoded by YP_007822647.1.
- Ribonucleoside-Monophosphates + H2O => phosphate + Ribonucleosides in the system. UMP phosphatase;5'-nucleotidase;ribonucleoside monophosphate phosphohydrolase;nucleoside 5'-monophosphate phosphatase;5'-ribonucleotidase;pyrimidine nucleotidase (EC 3.1.3.5), encoded by YP_007822414.1. Rhea 12485; KEGG R07297.
- L-serine => ammonium + pyruvate in the system. L-serine dehydratase;L-serine ammonia-lyase;serine deaminase;L-serine deaminase (EC 4.3.1.17), encoded by YP_007824017.1. Rhea 19170; KEGG R00220.
- 2-amino-3-ammoniopropanoate + H2O => 2 ammonium + pyruvate in the system. 2,3-diaminopropionate ammonia-lyase (EC 4.3.1.15), encoded by YP_007823751.1. Rhea 22085; KEGG R00195.
- DNA containing an apurinic/apyrimidinic site => 3-terminal-unsaturated-sugars + 5-Phospho-terminated-DNAs + H+ in the system. DNA-AP site lyase (EC 4.2.99.18), encoded by YP_007823774.1.
- (2S)-2-amino-4-[(S)-methylsulfinyl]butanoic acid residue + Red-Thioredoxin => Ox-Thioredoxin + Protein-L-methionine + H2O in the system. protein-methionine-S-oxide reductase (EC 1.8.4.11), encoded by YP_007823614.1. Rhea 14219; KEGG R04120.
- Protein-With-N-Terminal-Met + H2O => L-methionine + N-Terminal amino acid in the system. methionine aminopeptidase (EC 3.4.11.18), encoded by YP_007824043.1 or YP_007825340.1.
- (2S)-2-(formylamino)-4-(methylthio)butanoyl + H2O => formate + (2S)-2-ammonio-4-(methylsulfanyl)butanoyl in the system. peptide deformylase (EC 3.5.1.88), encoded by YP_007824850.1. Rhea 24421; KEGG R05635.
- N-Carbamoyl-L-Amino-Acids + 2 H+ + H2O => ammonium + CO2 + L-Amino-Acids in the system. N-carbamoyl-L-amino-acid hydrolase (EC 3.5.1.87), encoded by YP_007825011.1. KEGG R05782.
- 2 ATP + 4Fe-4S+2 + Reduced-flavodoxins + 2 H2O => 2 ADP + FMNH + 3 H+ + 2 phosphate + 2-Hydroxyglutaryl-CoA-Dehydratases in the system. (R)-2-hydroxyisocaproyl-CoA dehydratase activator, encoded by YP_007822957.1.
- UDP-N-acetyl-alpha-D-muramoyl-L-alanyl-gamma-D-glutamyl-meso-2,6-diaminopimeloyl-D-alanyl-D-alanine + H2O => D-alanine + UDP-N-acetylmuramoyl-L-alanyl-gamma-D-glutamyl-meso-2,6-diaminopimeloyl-D-alanine in the system. muramoylpentapeptide carboxypeptidase;muramoyl pentapeptide carboxypeptidase (EC 3.4.17.8, 3.4.16.4), encoded by YP_007823034.1 or YP_007823717.1 or YP_007824328.1 or YP_007824353.1. KEGG R08850.
- N-acetyl-muramoyl-(L-alanyl-gamma-D-glutamyl-L-lysyl-D-alanyl-D-alanine) + H2O <=> N-acetyl-muramoyl-(L-alanyl-gamma-D-glutamyl-L-lysyl-D-alanine) + D-alanine in the system. D-alanyl-D-alanine carboxypeptidase (EC 3.4.16.4), encoded by YP_007823034.1 or YP_007823717.1 or YP_007824328.1 or YP_007824353.1.
- Nalpha,Nepsilon-diacetyl-lysyl-D-alanyl-D-alanine + H2O <=> Nalpha,Nepsilon-diacetyl-lysyl-D-alanine + D-alanine + H+ in the system. D-alanyl-D-alanine carboxypeptidase (EC 3.4.16.4), encoded by YP_007823034.1 or YP_007823717.1 or YP_007824328.1 or YP_007824353.1.
- L-amino acid tripeptide zwitterion + H2O => Amino-Acids-20 + DIPEPTIDES in the system. tripeptide aminopeptidase (EC 3.4.11.4), encoded by YP_007824684.1.
- DIPEPTIDES + H2O => 2 Amino-Acids-20 in the system. Dipeptidase 1;dehydropeptidase;Dipeptidase 2 (EC 3.4.13.19), encoded by YP_007823136.1. Rhea 48941.
- Glu(-) + S-Adenosyl-L-methionine => S-adenosyl-L-homocysteine + L-glutamate O(5)-methyl ester residue in the system. chemotaxis protein methyltransferase (EC 2.1.1.80), encoded by YP_007823364.1. Rhea 24453; KEGG R02623.
- Alkyl-Hydro-Peroxides + Red-Thioredoxin => Alcohols + Ox-Thioredoxin + H2O in the system. peroxiredoxin;lipid hydroperoxide peroxidase;thiol peroxidase (EC 1.11.1.15), encoded by YP_007823006.1. PMID 12033427.
- L-methionine-(S)-S-oxide + Red-Thioredoxin => L-methionine + Ox-Thioredoxin + H2O in the system. methionine-S-sulfoxide reductase;methionine sulfoxide reductase (EC 1.8.4.13), encoded by YP_007823614.1. Rhea 19995; KEGG R07606.
- 2-deoxy-D-glucose 6-phosphate + H2O => 2-Deoxy-D-glucose + phosphate in the system. 2-deoxyglucose-6-phosphate phosphatase;2-deoxy-D-glucose 6-phosphate phosphatase (EC 3.1.3.68), encoded by YP_007824677.1. Rhea 22237; KEGG R02587.
- ATP + D-lysine + UDP-N-acetyl-alpha-D-muramoyl-L-alanyl-D-glutamate => ADP + UDP-N-acetyl-alpha-D-muramoyl-L-alanyl-gamma-D-glutamyl-Nepsilon-D-lysine + H+ + phosphate in the system. UDP-N-acetylmuramoyl-L-alanyl-D-glutamate--D-lysine ligase (EC 6.3.2.37), encoded by YP_007824853.1. Rhea 25276; KEGG R09596.
- ATP + biotin + H+ => biotinyl-5'-adenylate + diphosphate in the system. biotin-ATP ligase (EC 6.3.4.15), encoded by YP_007825108.1.
- NAD(P)+ + L-quinate => 3-dehydroquinate + NADH-P-OR-NOP + H+ in the system. quinate dehydrogenase (EC 1.1.1.282), encoded by YP_007823850.1. Rhea 18426; KEGG R06846.
- UDP-alpha-D-galactose + di-trans,octa-cis-undecaprenyl phosphate <=> alpha-D-galactosyl-diphosphoundecaprenol + UMP in the system. undecaprenyl-phosphate galactose phosphotransferase (EC 2.7.8.6), encoded by YP_007822487.1. Rhea 28117; KEGG R01535.
- a tRNA uridine55 => a pseudouridine55 in tRNA in the system. tRNA pseudouridine55 synthase (EC 5.4.99.25), encoded by YP_007823841.1.
- 23S-rRNA-uridine955-2504-2580 => 23S-rRNA-pseudouridine955-2504-2580 in the system. 23S rRNA pseudouridine955/2504/2580 synthase (EC 5.4.99.24), encoded by YP_007824680.1. Rhea 42529.
- 23S-rRNA-uridine1911-1915-1917 => 23S-rRNA-pseudouridine1911-1915-1917 in the system. 23S rRNA pseudouridine1911/1915/1917 synthase (EC 5.4.99.23), encoded by YP_007824352.1. Rhea 42525.
- 16S-rRNA-uridine516 => 16S-rRNA-pseudouridine516 in the system. 16S rRNA pseudouridine516 synthase (EC 5.4.99.19), encoded by YP_007824676.1. Rhea 38868.
- Peptide-with-penultimate-Glycine + H2O => alpha-Amino acid + C-terminal L-amino acid-glycine residue in the system. carboxypeptidase (EC 3.4.17.4), encoded by YP_007822830.1.
- UDP-alpha-D-glucose + di-trans,octa-cis-undecaprenyl phosphate => beta-D-glucosyl-1-phosphoundecaprenol + UDP in the system. bactoprenyl glucosyl transferase (EC 2.4.1.78), encoded by YP_007823568.1. KEGG R03190.
- S-Adenosyl-L-methionine + an adenine22 in tRNA => S-adenosyl-L-homocysteine + H+ + N1-methyladenine22 in tRNA in the system. tRNA (adenine22-N1)-methyltransferase (EC 2.1.1.217), encoded by YP_007824376.1. Rhea 43145.
- Cytidine-34-tRNAs + S-Adenosyl-L-methionine => 2-O-Methylcytidine-34-tRNAs + S-adenosyl-L-homocysteine + H+ in the system. tRNA (cytidine-2'-O)-ribose methyltransferase (EC 2.1.1.207), encoded by YP_007823200.1. Rhea 43085.
- N-Substituted-Aminoacyl-tRNA + H2O => N-Substituted-Amino-Acids + H+ + an uncharged tRNA in the system. peptidyl-tRNA hydrolase (EC 3.1.1.29), encoded by YP_007822644.1.
- Guanine37-in-tRNA + S-Adenosyl-L-methionine => S-adenosyl-L-homocysteine + H+ + an N1-methylguanine37 in tRNA in the system. tRNA (guanine37-N1)-methyltransferase;tRNA m1G37 methyltransferase (EC 2.1.1.228), encoded by YP_007824566.1. Rhea 36900; KEGG R00597.
- a tRNA uridine38-40 => a pseudouridine38-40 in tRNA in the system. tRNA pseudouridine38-40 synthase (EC 5.4.99.12), encoded by YP_007823589.1 or YP_007824072.1. Rhea 22377; KEGG R03020.
- NADPH + H+ + a tRNA containing uridine => NADP+ + a tRNA containing 5,6-dihydrouridine in the system. tRNA-dihydrouridine synthase;tRNA-dihydrouridine16 synthase, encoded by YP_007822765.1. PMID 11983710.
- 5-carbo-me-ami-me-ur-34-tRNALeu + S-Adenosyl-L-methionine => 5-CarboxyMeAmMe-2-O-MeU34-tRNALeu + S-adenosyl-L-homocysteine + H+ in the system. tRNA (5-carboxymethylaminomethyluridine)-ribose methyltransferase (EC 2.1.1.207), encoded by YP_007823200.1. Rhea 43089.
- D-aminoacyl-tRNAs + H2O => D-Amino-Acids + H+ + an uncharged tRNA in the system. D-aminoacyl-tRNA deacylase (EC 3.1.1.96), encoded by YP_007823559.1. Rhea 13954.
- <=>. diffusion of urea, encoded by YP_007823062.1.
- ATP + H2O => ADP + H+ + phosphate in the system. transport of phosphate (EC 7.3.2.1), encoded by YP_007823573.1 or YP_007823575.1.
- ATP + H2O => ADP + H+ + phosphate in the system. Transport of L-Ala-D-Glu-meso-A2pm, encoded by YP_007823108.1 or YP_007823804.1 or YP_007823805.1 or YP_007823806.1 or YP_007823807.1 or YP_007824237.1 or YP_007824875.1 or YP_007825365.1 or YP_007825367.1.
- ATP + 16S rRNA cytosine + C15812 + H+ + 2 Reduced-ferredoxins => 2-Thiocytosine-32-In-tRNAs + AMP + -Cys- + 2 Oxidized-ferredoxins + diphosphate in the system. tRNA cytosine32 2-sulfurtransferase, encoded by YP_007822524.1 or YP_007824769.1.
- FORMYL-THF-GLU-N + L-methionyl-tRNA(fMet) => N-formyl-L-methionyl-tRNA(fMet) + H+ + H4PteGlun in the system. 10-formyltetrahydrofolate:L-methionyl-tRNAfMet N-formyltransferase (EC 2.1.2.9), encoded by YP_007824849.1. Rhea 24381; KEGG R03940.
- glutathione + S-Adenosyl-L-methionine => S-adenosyl-L-homocysteine + H+ + S-methylglutathione in the system. S-adenosyl-L-methionine:glutathione methyltransferase, encoded by YP_007823364.1.
- ATP + H2O => ADP + H+ + phosphate in the system. transport of glutathione, encoded by YP_007823109.1 or YP_007824165.1 or YP_007824188.1 or YP_007824189.1 or YP_007824190.1 or YP_007824234.1 or YP_007824236.1 or YP_007824876.1 or YP_007824877.1 or YP_007824880.1.
- Hpr-pi-phospho-L-histidines + N-Acetyl-D-glucosamine => -His- + N-Acetyl-D-glucosamine 6-phosphate in the system. N-acetyl-D-galactosamine PTS;N-acetylglucosamine PTS permease;N-acetyl-D-glucosamine PTS permease (EC 2.7.1.193), encoded by YP_007825212.1. PMID 17933912, 8969209. Rhea 49241.
- 2 a peptidoglycan dimer (meso-diaminopimelate containing) => a peptidoglycan with D,D cross-links (meso-diaminopimelate containing) + D-alanine in the system. murein transpeptidase;peptidoglycan DD transpeptidase (EC 3.4.16.4), encoded by YP_007825280.1. PMID 11555614.
- <=>. transport of succinate;succinate:H+ symporter;succinate transporter, encoded by YP_007824344.1.
- Peptidoglycans + H2O => acetate + Deacetylated-Peptidoglycan in the system. peptidoglycan-N-acetylglucosamine deacetylase (EC 3.5.1.104), encoded by YP_007823525.1 or YP_007824348.1.
- H+ + H2O + [tRNAArg2]-adenosine34 => ammonium + Hypoxanthine-37-In-tRNA-Alanines in the system. tRNA adenosine34 deaminase, encoded by YP_007824243.1.
- ATP + H2O => ADP + H+ + phosphate in the system. Zn2+ ABC transporter, encoded by YP_007823721.1. Rhea 29796.
- ATP + H2O => ADP + H+ + phosphate in the system. putrescine/spermidine ABC transporter, encoded by YP_007823016.1 or YP_007823435.1 or YP_007823436.1 or YP_007823437.1.
- 16S-rRNA-cytosine1407 + S-Adenosyl-L-methionine => 16S-rRNA-5-O-methylcytosine1407 + S-adenosyl-L-homocysteine + H+ in the system. 16S rRNA m5C1407 methyltransferase (EC 2.1.1.178), encoded by YP_007824351.1. Rhea 42757.
- cyclic di-3',5'-adenylate + H2O => 5'-O-phosphonoadenylyl-(3'rarr5')-adenosine + H+ in the system. cyclic-di-AMP phosphodiesterase, encoded by YP_007823170.1.
- ATP + oleate => ADP + oleoyl phosphate in the system. oleate kinase, encoded by YP_007824805.1 or YP_007825197.1 or YP_007825273.1.
- ATP + Fatty-Acids => ADP + Acyl-Phosphates in the system. fatty acid kinase, encoded by YP_007824805.1.
- 16S rRNA cytosine + S-Adenosyl-L-methionine => 16S-rRNA-2-O-methylcytidine1402 + S-adenosyl-L-homocysteine + H+ in the system. 16S rRNA 2'-O-ribose C1402 methyltransferase (EC 2.1.1.198), encoded by YP_007824137.1. Rhea 42925.
- 2 Reduced-2Fe-2S-Ferredoxins + 2 S-Adenosyl-L-methionine + 16S -rRNA adenine => S-adenosyl-L-homocysteine + 5'-deoxyadenosine + L-methionine + 2 Oxidized-2Fe-2S-Ferredoxins + 2-O-methyladenosine1067 in 23S rRNA in the system. tRNA m2A37 methyltransferase, encoded by YP_007824847.1.
- 16S-rRNA-adenine1518-adenine1519 + 4 S-Adenosyl-L-methionine => 16S-rRNA-N6-dimethyladenine1518-1519 + 4 S-adenosyl-L-homocysteine + 4 H+ in the system. 16S rRNA m62A1518,m62A1519 dimethyltransferase (EC 2.1.1.182), encoded by YP_007824203.1. Rhea 19610.
- =>. deoxycholate efflux pump, encoded by YP_007823392.1.
- ATP + H2O => ADP + H+ + phosphate in the system. cobinamide ABC transporter, encoded by YP_007824752.1.
- <=>. diffusion of glycerol, encoded by YP_007823062.1. Rhea 29675.
- 16S rRNA cytosine + S-Adenosyl-L-methionine => 16S-rRNA-N4-methylcytidine1402 + S-adenosyl-L-homocysteine + H+ in the system. 16S rRNA m4C1402 methyltransferase (EC 2.1.1.199), encoded by YP_007824476.1 or YP_007825284.1. Rhea 42929.
- 23S-rRNA-adenine-2503 + 2 Reduced-2Fe-2S-Ferredoxins + 2 S-Adenosyl-L-methionine => 23S-rRNA-2-methyladenine2503 + S-adenosyl-L-homocysteine + 5'-deoxyadenosine + L-methionine + 2 Oxidized-2Fe-2S-Ferredoxins in the system. 23S rRNA m2A2503 methyltransferase (EC 2.1.1.192), encoded by YP_007824847.1. Rhea 42917.
- ATP + H2O => ADP + H+ + phosphate in the system. lanthionine ABC transporter, encoded by YP_007823138.1 or YP_007823140.1 or YP_007823141.1 or YP_007823282.1 or YP_007823586.1 or YP_007824371.1 or YP_007824497.1.
- 23S-rRNA-uracil-1939 + S-Adenosyl-L-methionine => 23S-rRNA 5-methyluridine + S-adenosyl-L-homocysteine + H+ in the system. 23S rRNA m5U1939 methyltransferase (EC 2.1.1.190), encoded by YP_007823705.1 or YP_007824228.1. Rhea 42909.
- 16S-rRNA-guanine-527 + S-Adenosyl-L-methionine => 16S-rRNA-N7-methylguanine527 + S-adenosyl-L-homocysteine in the system. 16S rRNA m7G527 methyltransferase (EC 2.1.1.170), encoded by YP_007822947.1. Rhea 42733.
- =>. putative inorganic phosphate export protein, encoded by YP_007822540.1 or YP_007825163.1.
- ATP + H2O => ADP + H+ + phosphate in the system. D-allose ABC transporter, encoded by YP_007822655.1 or YP_007823113.1 or YP_007823114.1. Rhea 29800.
- <=>. Cd2+:H+ antiporter, encoded by YP_007823539.1.
- 16S-rRNA-cytidine1409 + S-Adenosyl-L-methionine => 16S-rRNA-2-O-methylcytidine1409 + S-adenosyl-L-homocysteine + H+ in the system. 16S rRNA (cytidine1409-2'-O)-methyltransferase (EC 2.1.1.227), encoded by YP_007823960.1. Rhea 43205.
- 23S-rRNA-guanine-2551 + S-Adenosyl-L-methionine => 2-O-methylguanosine2251 in 23S rRNA + S-adenosyl-L-homocysteine + H+ in the system. 23S rRNA 2'-O-ribose G2251 methyltransferase (EC 2.1.1.185), encoded by YP_007824894.1. Rhea 24141.
- 23S-rRNA-cytidine-1920 + S-Adenosyl-L-methionine => 23S-rRNA-2-O-methylcytidine1920 + S-adenosyl-L-homocysteine + H+ in the system. 23S rRNA (cytidine1920-2'-O)-methyltransferase (EC 2.1.1.226), encoded by YP_007823960.1. Rhea 43201.
- <=>. diffusion of arsenite, encoded by YP_007823062.1.
- ATP + H2O => ADP + H+ + phosphate in the system. N-acetyl-DL-methionine transport, encoded by YP_007823587.1 or YP_007823982.1 or YP_007823983.1 or YP_007824065.1 or YP_007825101.1 or YP_007825102.1.
- ATP + H2O => ADP + H+ + phosphate in the system. transport of beta-D-galactofuranose, encoded by YP_007825323.1.
- ATP + H2O => ADP + H+ + phosphate in the system. transport of L-valine (EC 7.4.2.2), encoded by YP_007824319.1 or YP_007824320.1 or YP_007824321.1 or YP_007824322.1.
- <=>. transport of adenine, encoded by YP_007824469.1.
- ATP + H2O => ADP + H+ + phosphate in the system. maltose ABC transporter (EC 7.5.2.1), encoded by YP_007824444.1. Rhea 22133.
- =>. Fe2+ transporter, encoded by YP_007822900.1 or YP_007823821.1.
- ATP + H2O => ADP + H+ + phosphate in the system. L-phenylalanine transport;transport of L-phenylalanine (EC 7.4.2.2), encoded by YP_007824319.1 or YP_007824320.1 or YP_007824321.1 or YP_007824322.1.
- =>. Mn2+ exporter, encoded by YP_007822526.1.
- ATP + H2O => ADP + H+ + phosphate in the system. transport of L-glutamate (EC 7.4.2.1), encoded by YP_007823531.1.
- <=>. Zn2+:H+ antiporter, encoded by YP_007823539.1.
- ATP + H2O => ADP + H+ + phosphate in the system. L-cystine ABC transporter, encoded by YP_007823138.1 or YP_007823140.1 or YP_007823141.1 or YP_007823282.1 or YP_007823586.1 or YP_007824371.1 or YP_007824497.1.
- <=>. transport of L-aspartate;L-aspartate:H+ symporter;aspartate transport, encoded by YP_007823403.1 or YP_007824344.1.
- ATP + H2O => ADP + H+ + phosphate in the system. maltotriose ABC transporter (EC 7.5.2.1), encoded by YP_007824444.1.
- ATP + H2O => ADP + H+ + phosphate in the system. Transport of a dipeptide, encoded by YP_007823025.1 or YP_007823107.1 or YP_007823110.1 or YP_007823111.1 or YP_007824164.1 or YP_007824166.1 or YP_007824186.1 or YP_007824187.1 or YP_007824238.1 or YP_007824879.1 or YP_007825364.1.
- ATP + H2O => ADP + H+ + phosphate in the system. transport of D-ribose, encoded by YP_007822652.1.
- ATP + H2O => ADP + H+ + phosphate in the system. transport of L-aspartate (EC 7.4.2.1), encoded by YP_007823531.1.
- GLUM + Hpr-pi-phospho-L-histidines => D-Glucosamine phosphate + -His- in the system. D-glucosamine PTS permease (EC 2.7.1.191), encoded by YP_007825212.1. Rhea 37360; KEGG R02631.
- <=>. diffusion of glyceraldehyde, encoded by YP_007823062.1.
- <=>. xanthine:H+ symporter XanQ;xanthine:H+ symporter XanP, encoded by YP_007823445.1.
- ATP + H2O => ADP + H+ + phosphate in the system. taurine ABC transporter, encoded by YP_007822427.1 or YP_007823122.1. Rhea 14614.
- ATP + H2O => ADP + H+ + phosphate in the system. putrescine/spermidine ABC transporter;transport of putresince, encoded by YP_007823014.1 or YP_007823016.1 or YP_007823435.1 or YP_007823436.1 or YP_007823437.1.
- =>. novobiocin efflux pump, encoded by YP_007823392.1.
- ATP + H2O => ADP + H+ + phosphate in the system. ferric coprogen ABC transporter, encoded by YP_007823448.1 or YP_007824753.1.
- <=>. L-glutamate:H+ symporter, encoded by YP_007823403.1.
- <=>. uracil:H+ symporter;uracil:H+ symporter UraA, encoded by YP_007823249.1.
- <=>. Fe2+:H+ antiporter, encoded by YP_007823539.1.
- ATP + H2O => ADP + H+ + phosphate in the system. vitamin B12 ABC transporter, encoded by YP_007824752.1.
- <=>. p-aminobenzoyl glutamate:H+ symporter, encoded by YP_007823234.1 or YP_007823236.1 or YP_007823922.1 or YP_007824255.1.
- ATP + H2O => ADP + H+ + phosphate in the system. nickel ABC transporter, encoded by YP_007823022.1 or YP_007823023.1 or YP_007823024.1 or YP_007823026.1 or YP_007824163.1 or YP_007824167.1 or YP_007824235.1.
- ATP + H2O => ADP + H+ + phosphate in the system. Cu+ exporting P-type ATPase, encoded by YP_007824482.1 or YP_007824508.1. Rhea 25793.
- ATP + H2O => ADP + H+ + phosphate in the system. methionine transport, encoded by YP_007823587.1 or YP_007823982.1 or YP_007823983.1 or YP_007824065.1 or YP_007825101.1 or YP_007825102.1.
- ATP + H2O => ADP + H+ + phosphate in the system. cefoperazone ABC exporter (EC 7.6.2.2), encoded by YP_007824862.1 or YP_007825220.1.
- <=>. fumarate transporter;transport of fumarate, encoded by YP_007824344.1.
- ATP + H2O => ADP + H+ + phosphate in the system. L-methionine S-oxide transport, encoded by YP_007823587.1 or YP_007823982.1 or YP_007823983.1 or YP_007824065.1 or YP_007825101.1 or YP_007825102.1.
- ATP + H2O => ADP + H+ + phosphate in the system. transport of beta-D-galactose, encoded by YP_007822424.1 or YP_007822654.1 or YP_007824421.1 or YP_007824422.1 or YP_007824423.1 or YP_007824424.1.
- ATP + H2O => ADP + H+ + phosphate in the system. D-cystine ABC transporter, encoded by YP_007823138.1 or YP_007823140.1 or YP_007823141.1 or YP_007823282.1 or YP_007823586.1 or YP_007824371.1 or YP_007824497.1.
- ATP + H2O => ADP + H+ + phosphate in the system. homocystine ABC transporter, encoded by YP_007823138.1 or YP_007823140.1 or YP_007823141.1 or YP_007823282.1 or YP_007823586.1 or YP_007824371.1 or YP_007824497.1.
- 2 S-Adenosyl-L-methionine + uroporphyrinogen-III => 2 S-adenosyl-L-homocysteine + precorrin-2 + H+ in the system. uroporphyrinogen-III C-methyltransferase (EC 2.1.1.107), encoded by YP_007824836.1. Rhea 32460.
- Co2+ + precorrin-2 => cobalt-precorrin-2 + 4 H+ in the system. precorrin-2 cobaltochelatase (EC 4.99.1.3), encoded by YP_007824749.1. Rhea 26269.
- ATP + H2O => ADP + H+ + phosphate in the system. djenkolate ABC transporter, encoded by YP_007823138.1 or YP_007823140.1 or YP_007823141.1 or YP_007823282.1 or YP_007823586.1 or YP_007824371.1 or YP_007824497.1.
- ATP + H2O => ADP + H+ + phosphate in the system. transport of glycerol-3-phosphate, encoded by YP_007824067.1. Rhea 21669.
- =>. flavin mononucleotide (FMN) export, encoded by YP_007822677.1 or YP_007825100.1.
- ATP + H2O => ADP + H+ + phosphate in the system. maltotetraose ABC transporter (EC 7.5.2.1), encoded by YP_007824444.1.
- ATP + H2O => ADP + H+ + phosphate in the system. transport of ferric dicitrate, encoded by YP_007823449.1.
- <=>. K+ transporter Kup;K+ transporter TrkH;K+ transporter TrkG, encoded by YP_007822898.1.
- <=>. diffusion of glycine, encoded by YP_007823062.1.
- ATP + H2O => ADP + H+ + phosphate in the system. ferrichrome ABC transporter, encoded by YP_007823448.1 or YP_007824753.1.
- ATP + H2O => ADP + H+ + phosphate in the system. calmodulin-stimulated calcium-ATPase;plastid envelope ATPase;calcium-transporting ATPase;plasma membrane calcium-transporting ATPase;plasma membrane Ca2+-ATPase, encoded by YP_007824073.1. Rhea 18106.
- <=>. proline:Na+ symporter, encoded by YP_007822920.1 or YP_007823590.1 or YP_007824130.1.
- ATP + H2O => ADP + H+ + phosphate in the system. transport of an aliphatic sulfonate, encoded by YP_007823123.1 or YP_007824289.1.
- <=>. high-affinity gluconate transporter;D-gluconate transporter;D-gluconate transprter, encoded by YP_007825161.1.
- (2R,3S)-3-isopropylmalate + NAD+ => 4-methyl-2-oxopentanoate + CO2 + NADH in the system. beta-isopropylmalate dehydrogenase;3-isopropylmalate dehydrogenase (decarboxylating) (EC 1.1.1.85), encoded by YP_007823880.1. Rhea 32272.
- <=>. pyruvate:H+ symporter, encoded by YP_007824227.1 or YP_007824394.1.
- ATP + H2O => ADP + H+ + phosphate in the system. transport of a glycerophosphodiester, encoded by YP_007824067.1.
- ATP + H2O => ADP + H+ + phosphate in the system. L-arginine transporter (EC 7.4.2.1), encoded by YP_007823515.1. Rhea 29880.
- ATP + H2O => ADP + H+ + phosphate in the system. diaminopimelate ABC transporter, encoded by YP_007823138.1 or YP_007823140.1 or YP_007823141.1 or YP_007823282.1 or YP_007823586.1 or YP_007824371.1 or YP_007824497.1.
- =>. flavin adenine dinucleotide (FAD) export, encoded by YP_007822677.1 or YP_007825100.1.
- ATP + H2O <=> ADP + H+ + phosphate in the system. V-type Na+-translocating ATPase (EC 7.2.2.1), encoded by YP_007823037.1. Rhea 14633.
- ATP + H2O => ADP + H+ + phosphate in the system. transport of alpha-D-galactofuranose, encoded by YP_007825323.1.
- ATP + H2O => ADP + H+ + phosphate in the system. transport of L-leucine;L-leucine transport (EC 7.4.2.2), encoded by YP_007824319.1 or YP_007824320.1 or YP_007824321.1 or YP_007824322.1.
- ATP + H2O => ADP + H+ + phosphate in the system. transport of L-isoleucine (EC 7.4.2.2), encoded by YP_007824319.1 or YP_007824320.1 or YP_007824321.1 or YP_007824322.1.
- Reduced-flavodoxins + Ribonuc-tri-P-reductases-inactive + S-Adenosyl-L-methionine => 5'-deoxyadenosine + FMNH + L-methionine + H+ + Ribonuc-tri-P-reductases-active in the system. ribonucleoside triphosphate reductase activase, encoded by YP_007822586.1 or YP_007824214.1 or YP_007824333.1.
- =>. 2,3-diketo-L-gulonate:Na+ symporter, encoded by YP_007822555.1 or YP_007822557.1 or YP_007822756.1 or YP_007822758.1 or YP_007822759.1 or YP_007823212.1 or YP_007823213.1.
- ATP + H2O => ADP + H+ + phosphate in the system. methionine transport, encoded by YP_007823587.1 or YP_007823982.1 or YP_007823983.1 or YP_007824065.1 or YP_007825101.1 or YP_007825102.1.
- ATP + pyridin-1-ium-3,5-dicarboxylate mononucleotide + -Cys- => AMP + a [LarE]-dehydroalanine + pyridin-1-ium-3-carboxylate-5-thiocarboxylate mononucleotide + diphosphate in the system. pyridinium-3,5-biscarboxylic acid mononucleotide sulfurtransferase (EC 4.4.1.37), encoded by YP_007823054.1.
- ATP + pyridin-1-ium-3-carboxylate-5-thiocarboxylate mononucleotide + -Cys- => AMP + a [LarE]-dehydroalanine + pyridin-1-ium-3,5-bisthiocarboxylate mononucleotide + diphosphate in the system. pyridinium-3-carboxylate-5-thiocarboxylate mononucleotide sulfurtransferase (EC 4.4.1.37), encoded by YP_007823054.1.
- ATP + H2O => ADP + H+ + phosphate in the system. transport of methyl-beta-D-galactoside, encoded by YP_007822424.1 or YP_007822654.1 or YP_007824421.1 or YP_007824422.1 or YP_007824423.1 or YP_007824424.1.
- citrate => acetate + oxaloacetate in the system. citrate lyase (EC 4.1.3.6), encoded by YP_007823462.1 or YP_007824819.1. Rhea 10761; KEGG R00362.
- =>. propionate transporter, encoded by YP_007822920.1 or YP_007823590.1 or YP_007824130.1.
- <=>. transport of glutamate, encoded by YP_007824010.1 or YP_007824123.1 or YP_007825203.1 or YP_007825204.1.
- GTP + uridine => GDP + H+ + UMP in the system. uridine kinase (EC 2.7.1.48), encoded by YP_007823443.1. Rhea 27650; KEGG R00968.
- (1S,2R)-1-C-(indol-3-yl)glycerol 3-phosphate + L-serine => D-glyceraldehyde 3-phosphate + L-tryptophan + H2O in the system. tryptophan synthase (EC 4.2.1.20), encoded by YP_007823116.1. Rhea 10533; KEGG R02722.
- NADH + H+ + UQ => NAD+ + UQH2 in the system. Na(+)-translocating NADH-quinone reductase (EC 7.2.1.1), encoded by YP_007824885.1 or YP_007824886.1 or YP_007824888.1. Rhea 38924.
- chenodeoxycholate + NADP+ <=> 7alpha-hydroxy-3-oxo-5beta-cholanate + NADPH + H+ in the system. chenodeoxycholate 3alpha-dehydrogenase (EC 1.1.1.392), encoded by YP_007823001.1.
- cholate + NADP+ <=> 3-dehydrocholate + NADPH + H+ in the system. cholate 3alpha-dehydrogenase (EC 1.1.1.392), encoded by YP_007823001.1. PMID 16299351.
- Sedoheptulose7-phosphate => 2-epi-valiolone + phosphate in the system. 2-epi-valiolone synthase (EC 4.2.3.155), encoded by YP_007824758.1. Rhea 49565.
- phosphate + Purine-Ribonucleosides <=> Purine-Bases + alpha-D-ribose-1-phosphate in the system. purine nucleoside phosphorylase;purine-nucleoside:phosphate ribosyltransferase (EC 2.4.2.1), encoded by YP_007824796.1 or YP_007825304.1. Rhea 19808; KEGG R08368.
- Peptidylproline (omega=180) <=> Peptidylproline (omega=0) in the system. peptidyl-prolyl cis-trans isomerase;Peptidyl-prolyl cis-trans isomerase B (EC 5.2.1.8), encoded by YP_007825059.1. Rhea 16240; KEGG R04273.
- glycerone phosphate => methylglyoxal + phosphate in the system. methylglyoxal synthase (EC 4.2.3.3), encoded by YP_007824558.1. Rhea 17938; KEGG R01016.
- L-tartrate => oxaloacetate + H2O in the system. L(+)-tartrate dehydratase (EC 4.2.1.32), encoded by YP_007822931.1. Rhea 15413; KEGG R00339.
- A(H2) + hydroxylamine + H+ => ammonium + an oxidized electron carrier + H2O in the system. hydroxylamine reductase (EC 1.7.99.1), encoded by YP_007823031.1. Rhea 22054; KEGG R00284.
- 2 an oxidized electron carrier + glycine => CO2 + 2 A(H2) + hydrogen cyanide in the system. glycine dehydrogenase (cyanide-forming) (EC 1.4.99.5), encoded by YP_007823065.1. Rhea 15821; KEGG R05704.
- A(H2) + Asp(-) + 2 S-Adenosyl-L-methionine + S-sulfanyl-[sulfur acceptor] => S-adenosyl-L-homocysteine + an oxidized electron carrier + 5'-deoxyadenosine + L-methionine + 2 H+ + 3-(methylsulfanyl)-L-aspartate residue + Unsulfurated-Sulfur-Acceptors in the system. protein methylthiotransferase (EC 2.8.4.4), encoded by YP_007824814.1. Rhea 37088.
- L-cysteine + Unsulfurated-Sulfur-Acceptors => L-alanine + S-sulfanyl-[sulfur acceptor] in the system. cysteine desulfurtrase;cysteine desulfurase;L-cysteine desulfurase (EC 2.8.1.7), encoded by YP_007823387.1 or YP_007823710.1 or YP_007825243.1. Rhea 43893.
- 2-methylthio-N-dimethylallyladenosine37 in tRNA + A(H2) + 2 S-Adenosyl-L-methionine + S-sulfanyl-[sulfur acceptor] => S-adenosyl-L-homocysteine + an oxidized electron carrier + 5'-deoxyadenosine + 2-methylsulfanyl-N6-dimethylallyladenosine37 in tRNA + L-methionine + 2 H+ + Unsulfurated-Sulfur-Acceptors in the system. isopentenyl-adenosine tRNA methylthiolase (EC 2.8.4.3), encoded by YP_007824546.1 or YP_007825240.1. Rhea 37068.
- A(H2) + L-selenocysteine => an oxidized electron carrier + L-alanine + 2 H+ + selenide in the system. selenocysteine lyase (EC 4.4.1.16), encoded by YP_007823387.1. Rhea 11632; KEGG R03599, R03598.

Genes: YP_007823919.1, YP_007824866.1, YP_007825195.1, YP_007823031.1, YP_007823200.1, YP_007823750.1, YP_007824342.1, YP_007823152.1, YP_007822688.1, YP_007823658.1, YP_007825092.1, YP_007824433.1, YP_007823231.1, YP_007824814.1, YP_007823545.1, YP_007823719.1, YP_007823792.1, YP_007824517.1, YP_007825002.1, YP_007825230.1, YP_007825265.1, YP_007823153.1, YP_007823064.1, YP_007823681.1, YP_007823673.1, YP_007825226.1, YP_007824546.1, YP_007825240.1, YP_007824440.1, YP_007822817.1, YP_007823205.1, YP_007823551.1, YP_007824077.1, YP_007824078.1, YP_007824221.1, YP_007824372.1, YP_007825096.1, YP_007823736.1, YP_007825147.1, YP_007823115.1, YP_007823637.1, YP_007822687.1, YP_007825076.1, YP_007823387.1, YP_007824126.1, YP_007822578.1, YP_007822930.1, YP_007823443.1, YP_007824354.1, YP_007822522.1, YP_007823149.1, YP_007825288.1, YP_007825248.1, YP_007824307.1, YP_007822647.1, YP_007822414.1, YP_007824017.1, YP_007823751.1, YP_007823774.1, YP_007823614.1, YP_007824043.1, YP_007825340.1, YP_007824850.1, YP_007825011.1, YP_007824749.1, YP_007822957.1, YP_007823034.1, YP_007823717.1, YP_007824328.1, YP_007824353.1, YP_007823136.1, YP_007824684.1, YP_007823364.1, YP_007823006.1, YP_007824677.1, YP_007824853.1, YP_007825108.1, YP_007823850.1, YP_007822487.1, YP_007823841.1, YP_007824680.1, YP_007824352.1, YP_007824676.1, YP_007822830.1, YP_007823568.1, YP_007824738.1, YP_007824376.1, YP_007822644.1, YP_007824566.1, YP_007823589.1, YP_007824072.1, YP_007822765.1, YP_007823559.1, YP_007823062.1, YP_007823573.1, YP_007823575.1, YP_007823108.1, YP_007823804.1, YP_007823805.1, YP_007823806.1, YP_007823807.1, YP_007824237.1, YP_007824875.1, YP_007825365.1, YP_007825367.1, YP_007822524.1, YP_007824769.1, YP_007824849.1, YP_007823710.1, YP_007825243.1, YP_007823109.1, YP_007824165.1, YP_007824188.1, YP_007824189.1, YP_007824190.1, YP_007824234.1, YP_007824236.1, YP_007824876.1, YP_007824877.1, YP_007824880.1, YP_007825212.1, YP_007825280.1, YP_007824344.1, YP_007823525.1, YP_007824348.1, YP_007824243.1, YP_007823721.1, YP_007823016.1, YP_007823435.1, YP_007823436.1, YP_007823437.1, YP_007824351.1, YP_007823170.1, YP_007824805.1, YP_007825197.1, YP_007825273.1, YP_007824137.1, YP_007824847.1, YP_007824203.1, YP_007823392.1, YP_007824752.1, YP_007824476.1, YP_007825284.1, YP_007823138.1, YP_007823140.1, YP_007823141.1, YP_007823282.1, YP_007823586.1, YP_007824371.1, YP_007824497.1, YP_007823705.1, YP_007824228.1, YP_007822947.1, YP_007822540.1, YP_007825163.1, YP_007822655.1, YP_007823113.1, YP_007823114.1, YP_007823539.1, YP_007823960.1, YP_007823065.1, YP_007824894.1, YP_007823054.1, YP_007823587.1, YP_007823982.1, YP_007823983.1, YP_007824065.1, YP_007825101.1, YP_007825102.1, YP_007825323.1, YP_007824319.1, YP_007824320.1, YP_007824321.1, YP_007824322.1, YP_007824469.1, YP_007824444.1, YP_007822900.1, YP_007823821.1, YP_007822526.1, YP_007823531.1, YP_007823403.1, YP_007823025.1, YP_007823107.1, YP_007823110.1, YP_007823111.1, YP_007824164.1, YP_007824166.1, YP_007824186.1, YP_007824187.1, YP_007824238.1, YP_007824879.1, YP_007825364.1, YP_007822652.1, YP_007824904.1, YP_007823445.1, YP_007822427.1, YP_007823122.1, YP_007823014.1, YP_007823448.1, YP_007824753.1, YP_007823249.1, YP_007823234.1, YP_007823236.1, YP_007823922.1, YP_007824255.1, YP_007823022.1, YP_007823023.1, YP_007823024.1, YP_007823026.1, YP_007824163.1, YP_007824167.1, YP_007824235.1, YP_007824482.1, YP_007824508.1, YP_007824862.1, YP_007825220.1, YP_007822424.1, YP_007822654.1, YP_007824421.1, YP_007824422.1, YP_007824423.1, YP_007824424.1, YP_007824836.1, YP_007824067.1, YP_007822677.1, YP_007825100.1, YP_007823449.1, YP_007822898.1, YP_007824073.1, YP_007822920.1, YP_007823590.1, YP_007824130.1, YP_007823123.1, YP_007824289.1, YP_007825161.1, YP_007823880.1, YP_007824227.1, YP_007824394.1, YP_007823515.1, YP_007823037.1, YP_007822586.1, YP_007824214.1, YP_007824333.1, YP_007822555.1, YP_007822557.1, YP_007822756.1, YP_007822758.1, YP_007822759.1, YP_007823212.1, YP_007823213.1, YP_007823462.1, YP_007824819.1, YP_007824010.1, YP_007824123.1, YP_007825203.1, YP_007825204.1, YP_007823116.1, YP_007824885.1, YP_007824886.1, YP_007824888.1, YP_007823001.1, YP_007824758.1, YP_007824796.1, YP_007825304.1, YP_007825059.1, YP_007824558.1, YP_007822931.1